Pathway: Phosphonate and phosphinate metabolism - Rhodococcus sp. AH-ZY2
KEGG pathway rhoy00440
Organism: Rhodococcus sp. AH-ZY2 (Prokaryotes > Bacteria > Actinomycetota > Rhodococcus)
Derived from the reference map by orthology, which does not show that the pathway is active here.
Class: Metabolism > Metabolism of other amino acids

[Reactions]
N-Monomethyl-2-aminoethylphosphonate => Phosphonoacetaldehyde. N-Monomethyl-2-aminoethylphosphonate + Oxygen + H2O <=> Phosphonoacetaldehyde + Methylamine + Hydrogen peroxide (R13384, EC 1.5.3.27). Catalysed by 2-(methylaminoethyl)phosphonate oxidase: QNA09_04565.
2-Aminoethylphosphonate => Phosphonoacetaldehyde. 2-Aminoethylphosphonate + Oxygen + H2O <=> Phosphonoacetaldehyde + Ammonia + Hydrogen peroxide (R13389, EC 1.5.3.27). Catalysed by 2-(methylaminoethyl)phosphonate oxidase: QNA09_04565.
